Glycine, serine, alanine, and threonine metabolism in Escherichia coli MP021552 12
Subsystem of AGORA2 Escherichia coli MP021552 12, a genome-scale metabolic model of Escherichia coli MP021552 12, version 2.01. It holds 24 reactions and 40 genes.

1. Aminoacetone:Oxygen Oxidoreductase (Deaminating) (Flavin-Containing), EC 1.4.3.21, 1.4.3.4, 1.4.3.6
   ammonioacetone + H2O + O2 → Hydrogen peroxide + methylglyoxal + Ammonium  (cytosol)
   Genes: ECMP02155212_RS17455
   Rhea 28189; KEGG R02529; MetaNetX MNXR95149

2. O3-acetyl-L-serine:pyrazole 1-(2-amino-2-carboxyethyl)transferase
   O-Acetyl-L-serine + Pyrazole ⇌ Acetate + beta-Pyrazol-1-ylalanine + H+  (cytosol)
   Genes: WP_001478119.1

3. aspartate kinase, irreversible
   L-aspartate + ATP → 4-Phospho-L-aspartate + ADP  (cytosol)
   Genes: 1116135.3.4458.peg or 1116135.3.4557.peg or 1116135.3.4972.peg

4. aspartate-semialdehyde dehydrogenase, EC 1.2.1.11
   L-Aspartate 4-semialdehyde + NADP+ + phosphate ⇌ 4-Phospho-L-aspartate + H+ + NADPH  (cytosol)
   Genes: 1116135.3.2688_2.peg or 1116135.3.3892_2.peg
   MetaNetX MNXR832

5. choline dehydrogenase, EC 1.1.1.-, 1.1.1.1
   Choline + NAD+ → betaine aldehyde + H+ + NADH  (cytosol)
   Genes: ECMP02155212_RS23710 or (WP_000737352.1 or ECMP02155212_RS23645 or ECMP02155212_RS03190 or ECMP02155212_RS17040 or ECMP02155212_RS18115 or WP_000855625.1 or ECMP02155212_RS06690)
   Rhea 33054; KEGG R08557; MetaNetX MNXR96697

6. betaine-aldehyde dehydrogenase, EC 1.2.1.8
   betaine aldehyde + H2O + NAD+ → glycine betaine + 2 H+ + NADH  (cytosol)
   Genes: ECMP02155212_RS23705
   Rhea 15308; KEGG R02565; MetaNetX MNXR96237

7. betaine-aldehyde dehydrogenase, EC 1.2.1.8
   betaine aldehyde + H2O + NADP+ → glycine betaine + 2 H+ + NADPH  (cytosol)
   Genes: ECMP02155212_RS23705
   Rhea 30070; KEGG R02566; MetaNetX MNXR96238

8. homoserine dehydrogenase (NADH), EC 1.1.1.3
   L-homoserine + NAD+ ⇌ L-Aspartate 4-semialdehyde + H+ + NADH  (cytosol)
   Genes: 1116135.3.4458_1.peg or 1116135.3.4972_1.peg
   MetaNetX MNXR3044

9. homoserine dehydrogenase (NADPH), EC 1.1.1.3
   L-homoserine + NADP+ ⇌ L-Aspartate 4-semialdehyde + H+ + NADPH  (cytosol)
   Genes: 1116135.3.4458.peg or 1116135.3.4972.peg
   MetaNetX MNXR3045

10. homoserine kinase, EC 2.7.1.39
   ATP + L-homoserine → ADP + H+ + O-phosphonato-L-homoserine(2-)  (cytosol)
   Genes: 1116135.3.4973_6.peg
   Rhea 13988; KEGG R01771; MetaNetX MNXR100737

11. Threonine Synthase, EC 4.2.3.1
   H2O + O-phosphonato-L-homoserine(2-) → phosphate + L-threonine  (cytosol)
   Genes: 1116135.3.4974.peg
   KEGG R01466; MetaNetX MNXR104846

12. Threonine aldolase
   L-threonine → Acetaldehyde + Glycine  (cytosol)
   Genes: 1116135.3.1132.peg

13. glycine-cleavage complex, EC 1.4.4.2
   Glycine + H+ + Lipoylprotein → S-Aminomethyldihydrolipoylprotein + CO2  (cytosol)
   Genes: ECMP02155212_RS10270
   MetaNetX MNXR55549

14. glycine cleavage complex, EC 2.1.2.10
   S-Aminomethyldihydrolipoylprotein + 5,6,7,8-Tetrahydrofolate → Dihydrolipolprotein + 5,10-Methylenetetrahydrofolate + Ammonium  (cytosol)
   Genes: (ECMP02155212_RS10265 and ECMP02155212_RS10260) or (ECMP02155212_RS12165 or WP_001465507.1)
   MetaNetX MNXR82977

15. glycine-cleavage complex, EC 1.8.1.4
   Dihydrolipolprotein + NAD+ → H+ + Lipoylprotein + NADH  (cytosol)
   Genes: ECMP02155212_RS24990 or (ECMP02155212_RS10270 and ECMP02155212_RS10265) or unknown genes and ECMP02155212_RS10265)
   MetaNetX MNXR2572

16. Glycine Hydroxymethyltransferase, Reversible, EC 2.1.2.1
   L-serine + 5,6,7,8-Tetrahydrofolate ⇌ Glycine + H2O + 5,10-Methylenetetrahydrofolate  (cytosol)
   Genes: 1116135.3.2953.peg
   Rhea 15484; KEGG R00945; MetaNetX MNXR100142

17. glycine C-acetyltransferase, EC 2.3.1.29
   Acetyl-CoA + Glycine ⇌ L-2-amino-3-oxobutanoic acid + CoA  (cytosol)
   Genes: 1116135.3.3405_5.peg or 1116135.3.4125_4.peg
   MetaNetX MNXR69171

18. L-threonine dehydrogenase, EC 1.1.1.103
   NAD+ + L-threonine → L-2-amino-3-oxobutanoic acid + H+ + NADH  (cytosol)
   Genes: 1116135.3.4124.peg
   MetaNetX MNXR69968

19. L-Threonine Deaminase, EC 4.3.1.19
   L-threonine → 2-Oxobutanoate + Ammonium  (cytosol)
   Genes: 1116135.3.3575_2.peg or 1116135.3.4282_3.peg
   KEGG R00996; MetaNetX MNXR104714

20. O-carbamoyl-L-serine ammonia-lyase (decarboxylating; pyruvate-forming)
   H2O + H+ + O-Carbamoyl-L-serine ⇌ CO2 + 2 Ammonium + Pyruvate  (cytosol)
   Genes: WP_000624302.1 or WP_000626396.1

21. 3-Phospho-D-glycerateNAD+ 2-oxidoreductase, EC 1.1.1.95
   3-Phospho-D-glycerate + NAD+ ⇌ 3-phosphonatooxypyruvate(3-) + H+ + NADH  (cytosol)
   Genes: 1116135.3.1301.peg
   MetaNetX MNXR4184

22. Phosphoserine Transaminase, EC 2.6.1.52
   3-phosphonatooxypyruvate(3-) + L-glutamate → 2-Oxoglutarate + O-Phospho-L-serine  (cytosol)
   Genes: 1116135.3.1170_2.peg
   Rhea 14332; KEGG R04173; MetaNetX MNXR103225

23. Phosphoserine Phosphatase (L-Serine), EC 3.1.3.3
   H2O + O-Phospho-L-serine → phosphate + L-serine  (cytosol)
   Genes: 1116135.3.4955_4.peg
   Rhea 21211; KEGG R00582; MetaNetX MNXR103260

24. d_Serine deaminase, EC 4.3.1.18
   D-serine → Ammonium + Pyruvate  (cytosol)
   Genes: WP_024197756.1 or ECMP02155212_RS12805
   MetaNetX MNXR84189

Genes: ECMP02155212_RS17455, WP_001478119.1, 1116135.3.2688_2.peg, 1116135.3.3892_2.peg, 1116135.3.4458.peg, 1116135.3.4557.peg, 1116135.3.4972.peg, ECMP02155212_RS23705, ECMP02155212_RS23710, WP_000737352.1, ECMP02155212_RS23645, ECMP02155212_RS03190, ECMP02155212_RS17040, ECMP02155212_RS18115, WP_000855625.1, ECMP02155212_RS06690, ECMP02155212_RS10270, ECMP02155212_RS10265, ECMP02155212_RS10260, ECMP02155212_RS12165, WP_001465507.1, ECMP02155212_RS24990, 1116135.3.2953.peg, 1116135.3.3405_5.peg, 1116135.3.4125_4.peg, 1116135.3.4458_1.peg, 1116135.3.4972_1.peg, 1116135.3.4973_6.peg, WP_000624302.1, WP_000626396.1, 1116135.3.1301.peg, 1116135.3.1170_2.peg, 1116135.3.4955_4.peg, WP_024197756.1, ECMP02155212_RS12805, 1116135.3.1132.peg, 1116135.3.4124.peg, 1116135.3.3575_2.peg, 1116135.3.4282_3.peg, 1116135.3.4974.peg